A KEGG organism pathway
Organism: Methanosarcina barkeri 3 (Prokaryotes > Archaea > Methanobacteriota > Methanosarcina)
Genes are placed on KEGG's reference pathway by orthology. The organism may not use every step.

Interactions and regulation (reference wiring, genes placed by orthology)
  Key: -> activation, -| inhibition, => induced expression, =| repressed expression, --- binding, -+- dissociation, ..> indirect effect, -/- lost interaction, ... state change.
  MSBR3_0966 [iscS] group (MSBR3_0966 [iscS], MSBR3_0833 [iscS], MSBR3_1723 [iscS], MSBR3_0064 [iscS]) -> MSBR3_1721 [tusA]
  MSBR3_3020 [moaD]/MSBR3_0836 [moaD] --- MSBR3_0831 [moeB]/MSBR3_2132 [moeB]
  MSBR3_3020 [moaD]/MSBR3_0836 [moaD] -> MSBR3_1037 [MOCS2B]
  MSBR3_0966 [iscS] group -> MSBR3_0831 [moeB]/MSBR3_2132 [moeB]
  MSBR3_0966 [iscS] group -> MSBR3_1332 [thiI]/MSBR3_0844 [thiI]

Genes
  MSBR3_0966: Cysteine desulfurase [K04487; EC 2.8.1.7]
  MSBR3_0833: Cysteine desulfurase [K04487; EC 2.8.1.7]
  MSBR3_1723: Homocysteine desulfhydrase [K04487; EC 2.8.1.7]
  MSBR3_0064: Cysteine desulfurase [K04487; EC 2.8.1.7]
  MSBR3_1721: hypothetical protein [K04085; EC 2.8.1.-]
  MSBR3_1037: Molybdopterin-guanine dinucleotide biosynthesis protein MobB [K03635; EC 2.8.1.12]
  MSBR3_3393: Molybdenum cofactor biosynthesis protein MoaA [K03639; EC 4.1.99.22]
  MSBR3_3020: Molybdopterin converting factor small subunit [K03636]
  MSBR3_0836: Molybdenum cofactor biosynthesis protein MoaD [K03636]
  MSBR3_0831: Dinucleotide-utilizing enzymes involved in molybdopterin and thiamine biosynthesis family 2 [K21029; EC 2.7.7.80]
  MSBR3_2132: Dinucleotide-utilizing enzymes involved in molybdopterin and thiamine biosynthesis family 2 [K21029; EC 2.7.7.80]
  MSBR3_2880: Molybdenum cofactor biosynthesis enzyme [K03637; EC 4.6.1.17]
  MSBR3_2243: Molybdenum cofactor biosynthesis protein MoaB [K03638; EC 2.7.7.75]
  MSBR3_1332: tRNA S(4)U 4-thiouridine synthase (former ThiI) [K03151; EC 2.8.1.4]
  MSBR3_0844: tRNA S(4)U 4-thiouridine synthase (former ThiI) [K03151; EC 2.8.1.4]
  MSBR3_0078: Ubiquitin-like small archaeal modifier protein SAMP2 [K03154]

This pathway is Sulfur relay system - Methanosarcina barkeri 3.
KEGG pathway mbak04122
Class: Genetic Information Processing > Folding, sorting and degradation
